A KEGG organism pathway
Organism: Rhodoferax antarcticus (Prokaryotes > Bacteria > Betaproteobacteria > Rhodoferax)
Derived from the reference map by orthology, which does not show that the pathway is active here.
Only part of this genome's gene assignments is listed here.

[Reaction sequence 1]
(1) Acetyl-CoA <=> Acetyl phosphate. Acetyl-CoA + Orthophosphate <=> CoA + Acetyl phosphate (R00230, EC 2.3.1.8). Catalysed by phosphate acetyltransferase: RA876_05655; phosphate acetyltransferase: RA876_13785.
(2) Acetyl phosphate <=> Acetate. ATP + Acetate <=> ADP + Acetyl phosphate (R00315, EC 2.7.2.1). Catalysed by acetate kinase: RA876_05660.

[Reaction sequence 2]
(1) Phosphoenolpyruvate + CO2 <=> Oxaloacetate. Orthophosphate + Oxaloacetate <=> H2O + Phosphoenolpyruvate + CO2 (R00345, EC 4.1.1.31). Catalysed by phosphoenolpyruvate carboxylase: RA876_04600.
(2) Oxaloacetate <=> (S)-Malate. (S)-Malate + NAD+ <=> Oxaloacetate + NADH + H+ (R00342, EC 1.1.1.37). Catalysed by malate dehydrogenase: RA876_05275.

[Reaction sequence 3 (genes listed for only part of it)]
(1) Acetyl-CoA <=> Pyruvate. 2 Reduced ferredoxin + Acetyl-CoA + CO2 + 2 H+ <=> 2 Oxidized ferredoxin + Pyruvate + CoA (R01196, EC 1.2.7.1). Catalysed by pyruvate ferredoxin oxidoreductase alpha subunit: porA (RA876_08615); pyruvate ferredoxin oxidoreductase beta subunit: RA876_08620; pyruvate ferredoxin oxidoreductase gamma subunit: RA876_08610; pyruvate-ferredoxin/flavodoxin oxidoreductase: RA876_18870. Alternatively: Pyruvate + CoA + Oxidized flavodoxin <=> Acetyl-CoA + CO2 + Reduced flavodoxin (R10866, EC 1.2.8.1). Catalysed by pyruvate-ferredoxin/flavodoxin oxidoreductase: RA876_18870.
(2) Pyruvate <=> Phosphoenolpyruvate. ATP + Pyruvate + H2O <=> AMP + Phosphoenolpyruvate + Orthophosphate (R00199, EC 2.7.9.2). Catalysed by pyruvate, water dikinase: RA876_09810.
(3) Phosphoenolpyruvate <=> Oxaloacetate. Reaction R00345 (RA876_04600), as in step 1 of reaction sequence 2.
(4) Oxaloacetate <=> (S)-Malate. Reaction R00342 (RA876_05275), as in step 2 of reaction sequence 2.
(5) (S)-Malate <=> Fumarate. (S)-Malate <=> Fumarate + H2O (R01082, EC 4.2.1.2). Catalysed by fumarate hydratase, class I: RA876_06920; fumarate hydratase, class II: RA876_12360.
(6) Fumarate <=> Succinate. Quinone + Succinate <=> Hydroquinone + Fumarate (R02164, EC 1.3.5.1). Catalysed by succinate dehydrogenase flavoprotein subunit: RA876_05255; succinate dehydrogenase iron-sulfur subunit: sdhB (RA876_05250); succinate dehydrogenase cytochrome b subunit: RA876_05265; succinate dehydrogenase membrane anchor subunit: RA876_05260; succinate dehydrogenase flavoprotein subunit: RA876_10965; succinate dehydrogenase iron-sulfur subunit: RA876_10970; succinate dehydrogenase subunit C: RA876_10975; succinate dehydrogenase subunit D: RA876_10980.
(7) Succinate <=> Succinyl-CoA. ATP + Succinate + CoA <=> ADP + Orthophosphate + Succinyl-CoA (R00405, EC 6.2.1.5). Catalysed by succinyl-CoA synthetase alpha subunit: RA876_01625; succinyl-CoA synthetase beta subunit: RA876_01620.
(8) Succinyl-CoA <=> 2-Oxoglutarate. Reaction R01197.
(9) 2-Oxoglutarate <=> Isocitrate. Isocitrate + NADP+ <=> 2-Oxoglutarate + CO2 + NADPH + H+ (R00267, EC 1.1.1.42). Catalysed by isocitrate dehydrogenase: RA876_08955.
(10) Isocitrate <=> cis-Aconitate. Isocitrate <=> cis-Aconitate + H2O (R01900, EC 4.2.1.3). Catalysed by aconitate hydratase: acnA (RA876_11000); aconitate hydratase 2 / 2-methylisocitrate dehydratase: RA876_05290.
(11) cis-Aconitate <=> Citrate. Citrate <=> cis-Aconitate + H2O (R01325, EC 4.2.1.3). Catalysed by aconitate hydratase: acnA; aconitate hydratase 2 / 2-methylisocitrate dehydratase: RA876_05290.
(12) Citrate <=> (3S)-Citryl-CoA. Reaction R01322.
(13) (3S)-Citryl-CoA <=> Oxaloacetate + Acetyl-CoA. Reaction R00354.

[Reaction sequence 4 (genes listed for only part of it)]
(1) CO2 + D-Ribulose 1,5-bisphosphate <=> 3-Phospho-D-glycerate. D-Ribulose 1,5-bisphosphate + CO2 + H2O <=> 2 3-Phospho-D-glycerate (R00024, EC 4.1.1.39). Catalysed by ribulose-bisphosphate carboxylase large chain: RA876_14655; ribulose-bisphosphate carboxylase small chain: RA876_08450.
(2) 3-Phospho-D-glycerate <=> 3-Phospho-D-glyceroyl phosphate. ATP + 3-Phospho-D-glycerate <=> ADP + 3-Phospho-D-glyceroyl phosphate (R01512, EC 2.7.2.3). Catalysed by phosphoglycerate kinase: RA876_14600.
(3) 3-Phospho-D-glyceroyl phosphate <=> D-Glyceraldehyde 3-phosphate. D-Glyceraldehyde 3-phosphate + Orthophosphate + NAD+ <=> 3-Phospho-D-glyceroyl phosphate + NADH + H+ (R01061, EC 1.2.1.12). Catalysed by glyceraldehyde 3-phosphate dehydrogenase (phosphorylating): RA876_01335, RA876_14605.
(4) D-Glyceraldehyde 3-phosphate <=> Glycerone phosphate (R01015, EC 5.3.1.1). Catalysed by triosephosphate isomerase (TIM): RA876_05885.
(5) D-Glyceraldehyde 3-phosphate + Glycerone phosphate <=> D-Fructose 1,6-bisphosphate. D-Fructose 1,6-bisphosphate <=> Glycerone phosphate + D-Glyceraldehyde 3-phosphate (R01068, EC 4.1.2.13). Catalysed by fructose-bisphosphate aldolase, class II: RA876_14595, RA876_17745.
(6) D-Fructose 1,6-bisphosphate <=> D-Fructose 6-phosphate. D-Fructose 1,6-bisphosphate + H2O <=> D-Fructose 6-phosphate + Orthophosphate (R00762, EC 3.1.3.11). Catalysed by fructose-1,6-bisphosphatase I / sedoheptulose-1,7-bisphosphatase: RA876_14625; fructose-1,6-bisphosphatase I: RA876_12620.
(7) D-Fructose 6-phosphate + D-Glyceraldehyde 3-phosphate <=> D-Erythrose 4-phosphate + D-Xylulose 5-phosphate. Reaction R01067.
(8) D-Erythrose 4-phosphate + Glycerone phosphate <=> Sedoheptulose 1,7-bisphosphate. Sedoheptulose 1,7-bisphosphate <=> Glycerone phosphate + D-Erythrose 4-phosphate (R01829, EC 4.1.2.13). Catalysed by fructose-bisphosphate aldolase, class II: RA876_14595, RA876_17745.
(9) From the product of step 7: D-Erythrose 4-phosphate + D-Fructose 6-phosphate <=> Sedoheptulose 7-phosphate + D-Glyceraldehyde 3-phosphate. Reaction R08575.
(10) From the product of step 8: Sedoheptulose 1,7-bisphosphate <=> Sedoheptulose 7-phosphate. Sedoheptulose 1,7-bisphosphate + H2O <=> Sedoheptulose 7-phosphate + Orthophosphate (R01845, EC 3.1.3.11, 3.1.3.37). Catalysed by fructose-1,6-bisphosphatase I / sedoheptulose-1,7-bisphosphatase: RA876_14625.
(11) Sedoheptulose 7-phosphate + D-Glyceraldehyde 3-phosphate <=> D-Ribose 5-phosphate + D-Xylulose 5-phosphate. Reaction R01641.
(12) D-Ribose 5-phosphate <=> D-Ribulose 5-phosphate. Reaction R01056.
(13) From the product of step 11: D-Xylulose 5-phosphate <=> D-Ribulose 5-phosphate. D-Ribulose 5-phosphate <=> D-Xylulose 5-phosphate (R01529, EC 5.1.3.1). Catalysed by ribulose-phosphate 3-epimerase: RA876_14630.
(14) D-Ribulose 5-phosphate <=> D-Ribulose 1,5-bisphosphate. Reaction R01523.

[Reaction sequence 5 (genes listed for only part of it)]
(1) Glycine <=> L-Serine. 5,10-Methylenetetrahydrofolate + Glycine + H2O <=> Tetrahydrofolate + L-Serine (R00945, EC 2.1.2.1). Catalysed by glycine hydroxymethyltransferase: glyA (RA876_11845).
(2) L-Serine <=> Hydroxypyruvate. Reaction R00588.
(3) Hydroxypyruvate <=> D-Glycerate. D-Glycerate + NAD+ <=> Hydroxypyruvate + NADH + H+ (R01388, EC 1.1.1.81). Catalysed by glyoxylate/hydroxypyruvate/2-ketogluconate reductase: RA876_11625.
(4) D-Glycerate <=> 2-Phospho-D-glycerate. D-Glycerate + ATP <=> 2-Phospho-D-glycerate + ADP (R08572, EC 2.7.1.165). Catalysed by glycerate 2-kinase: RA876_18975.
(5) 2-Phospho-D-glycerate <=> Phosphoenolpyruvate. 2-Phospho-D-glycerate <=> Phosphoenolpyruvate + H2O (R00658, EC 4.2.1.11). Catalysed by enolase 1/2/3: RA876_11690.
(6) Phosphoenolpyruvate <=> Oxaloacetate. Reaction R00345 (RA876_04600), as in step 1 of reaction sequence 2.
(7) Oxaloacetate <=> (S)-Malate. Reaction R00342 (RA876_05275), as in step 2 of reaction sequence 2.
(8) (S)-Malate <=> L-Malyl-CoA. Reaction R01256.
(9) L-Malyl-CoA <=> Glyoxylate. Reaction R00473.
(10) Glyoxylate <=> Glycine. Reaction R00588.

[Further reactions]
- Acetyl-CoA <=> Malonyl-CoA. ATP + Acetyl-CoA + HCO3- <=> ADP + Orthophosphate + Malonyl-CoA (R00742, EC 6.4.1.2). Catalysed by acetyl-CoA carboxylase, biotin carboxylase subunit: RA876_04260; acetyl-CoA carboxylase carboxyl transferase subunit alpha: RA876_11790; acetyl-CoA carboxylase carboxyl transferase subunit beta: RA876_05185; acetyl-CoA carboxylase biotin carboxyl carrier protein: RA876_04255.
- 3-Hydroxypropionyl-CoA <=> Propenoyl-CoA. 3-Hydroxypropionyl-CoA <=> Propenoyl-CoA + H2O (R03045, EC 4.2.1.17). Catalysed by enoyl-CoA hydratase: RA876_04370.
- Propanoyl-CoA <=> (S)-Methylmalonyl-CoA. ATP + Propanoyl-CoA + HCO3- <=> ADP + Orthophosphate + (S)-Methylmalonyl-CoA (R01859, EC 6.4.1.3). Catalysed by propionyl-CoA carboxylase alpha subunit: RA876_08760; propionyl-CoA carboxylase beta subunit: RA876_08755.
- (R)-Methylmalonyl-CoA <=> Succinyl-CoA (R00833, EC 5.4.99.2). Catalysed by methylmalonyl-CoA mutase: RA876_08745.
- Crotonoyl-CoA <=> (S)-3-Hydroxybutanoyl-CoA. (S)-3-Hydroxybutanoyl-CoA <=> Crotonoyl-CoA + H2O (R03026, EC 4.2.1.17). Catalysed by enoyl-CoA hydratase: RA876_04370.
- (S)-3-Hydroxybutanoyl-CoA <=> Acetoacetyl-CoA. (S)-3-Hydroxybutanoyl-CoA + NAD+ <=> Acetoacetyl-CoA + NADH + H+ (R01975, EC 1.1.1.35). Catalysed by 3-hydroxyacyl-CoA dehydrogenase: RA876_07900, RA876_16915.
- Acetoacetyl-CoA <=> Acetyl-CoA. 2 Acetyl-CoA <=> CoA + Acetoacetyl-CoA (R00238, EC 2.3.1.9). Catalysed by acetyl-CoA C-acetyltransferase: RA876_04065, RA876_06805, RA876_07905, RA876_10500.
- Acetoacetyl-CoA <=> (R)-3-Hydroxybutanoyl-CoA. (R)-3-Hydroxybutanoyl-CoA + NADP+ <=> Acetoacetyl-CoA + NADPH + H+ (R01977, EC 1.1.1.36). Catalysed by acetoacetyl-CoA reductase: RA876_06810.
- (R)-3-Hydroxybutanoyl-CoA <=> Crotonoyl-CoA. (R)-3-Hydroxybutanoyl-CoA <=> Crotonoyl-CoA + H2O (R03027, EC 4.2.1.55). Catalysed by 3-hydroxybutyryl-CoA dehydratase: RA876_17970.
- Oxaloacetate + Acetyl-CoA <=> Citrate. Citrate + CoA <=> Acetyl-CoA + H2O + Oxaloacetate (R00351, EC 2.3.3.1). Catalysed by citrate synthase: RA876_05240.
- Isocitrate <=> Oxalosuccinate. Isocitrate + NADP+ <=> Oxalosuccinate + NADPH + H+ (R01899, EC 1.1.1.42). Catalysed by isocitrate dehydrogenase: RA876_08955.
- Oxalosuccinate <=> 2-Oxoglutarate. Oxalosuccinate <=> 2-Oxoglutarate + CO2 (R00268, EC 1.1.1.42). Catalysed by isocitrate dehydrogenase: RA876_08955.
- 2-Oxoglutarate <=> L-Glutamate. L-Glutamate + NADP+ + H2O <=> 2-Oxoglutarate + Ammonia + NADPH + H+ (R00248, EC 1.4.1.13). Catalysed by glutamate synthase (NADPH) small chain: gltD (RA876_15175).
- 5-Oxopentanoate <=> Glutarate. 5-Oxopentanoate + NAD+ + H2O <=> Glutarate + NADH + H+ (R02401, EC 1.2.1.20). Catalysed by succinate-semialdehyde dehydrogenase / glutarate-semialdehyde dehydrogenase: gabD (RA876_11325).
- D-Fructose 6-phosphate <=> alpha-D-Glucose 6-phosphate. alpha-D-Glucose 6-phosphate <=> D-Fructose 6-phosphate (R13199, EC 5.3.1.9). Catalysed by glucose-6-phosphate isomerase: RA876_15425.
- alpha-D-Glucose 6-phosphate <=> beta-D-Glucose 6-phosphate (R02739, EC 5.1.3.15, 5.3.1.9). Catalysed by glucose-6-phosphate 1-epimerase: RA876_16740, RA876_16750; glucose-6-phosphate isomerase: RA876_15425.
- 5-Carboxy-2-pentenoyl-CoA <=> (3S)-3-Hydroxyadipyl-CoA. 5-Carboxy-2-pentenoyl-CoA + H2O <=> (3S)-3-Hydroxyadipyl-CoA (R06942, EC 4.2.1.17). Catalysed by enoyl-CoA hydratase: RA876_04370.
- Acetate <=> Acetyl-CoA. ATP + Acetate + CoA <=> AMP + Diphosphate + Acetyl-CoA (R00235, EC 6.2.1.1). Catalysed by acetyl-CoA synthetase: RA876_06960.
- (2R)-3-Sulfolactate <=> 3-Sulfopyruvate. (2R)-3-Sulfolactate + NAD+ <=> 3-Sulfopyruvate + NADH + H+ (R07136, EC 1.1.1.37). Catalysed by malate dehydrogenase: RA876_05275.
- 3-Oxopropanoate <=> Acetyl-CoA. 3-Oxopropanoate + CoA + NAD+ <=> Acetyl-CoA + CO2 + NADH + H+ (R00705, EC 1.2.1.18, 1.2.1.27). Catalysed by malonate-semialdehyde dehydrogenase (acetylating) / methylmalonate-semialdehyde dehydrogenase: RA876_00145.
- 3-Oxopropanoate <=> Acetyl-CoA. 3-Oxopropanoate + CoA + NADP+ <=> Acetyl-CoA + CO2 + NADPH + H+ (R00706, EC 1.2.1.18). Catalysed by malonate-semialdehyde dehydrogenase (acetylating) / methylmalonate-semialdehyde dehydrogenase: RA876_00145.
- D-Fructose 6-phosphate <=> D-Fructose 1,6-bisphosphate. ATP + D-Fructose 6-phosphate <=> ADP + D-Fructose 1,6-bisphosphate (R00756, EC 2.7.1.11). Catalysed by ATP-dependent phosphofructokinase / diphosphate-dependent phosphofructokinase: RA876_00930, RA876_01135.
- (S)-Malate <=> Pyruvate + CO2. (S)-Malate + NADP+ <=> Pyruvate + CO2 + NADPH + H+ (R00216, EC 1.1.1.40). Catalysed by malate dehydrogenase (oxaloacetate-decarboxylating)(NADP+): RA876_00900, RA876_01825.
- Sulfate <=> Adenylyl sulfate. ATP + Sulfate <=> Diphosphate + Adenylyl sulfate (R00529, EC 2.7.7.4). Catalysed by sulfate adenylyltransferase subunit 1: RA876_08280.
- 3'-Phosphoadenylyl sulfate <=> Sulfite. Thioredoxin + 3'-Phosphoadenylyl sulfate <=> Thioredoxin disulfide + Sulfite + Adenosine 3',5'-bisphosphate (R02021, EC 1.8.4.8). Catalysed by phosphoadenosine phosphosulfate reductase: RA876_08290.
- 3-(Methylthio)propanoate <=> 3-(Methylthio)propanoyl-CoA. ATP + 3-(Methylthio)propanoate + CoA <=> AMP + Diphosphate + 3-(Methylthio)propanoyl-CoA (R10820, EC 6.2.1.44). Catalysed by 3-(methylthio)propionyl---CoA ligase: RA876_07790.
- Thiosulfate <=> Sulfate. Thiosulfate + 5 H2O + 8 Ferricytochrome c <=> 2 Sulfate + 8 Ferrocytochrome c + 10 H+ (R10151). Catalysed by L-cysteine S-thiosulfotransferase: RA876_14675.
- (Z)-But-2-ene-1,2,3-tricarboxylate <=> (2S,3R)-3-Hydroxybutane-1,2,3-tricarboxylate. (2S,3R)-3-Hydroxybutane-1,2,3-tricarboxylate <=> (Z)-But-2-ene-1,2,3-tricarboxylate + H2O (R04425, EC 4.2.1.99). Catalysed by aconitate hydratase 2 / 2-methylisocitrate dehydratase: RA876_05290; aconitate hydratase A / 2-methylisocitrate dehydratase: acnA.
- Acetaldehyde <=> Acetate. Acetaldehyde + NADP+ + H2O <=> Acetate + NADPH + H+ (R00711, EC 1.2.1.-). Catalysed by aldehyde dehydrogenase: RA876_14240.
- Acetylene <=> Ethylene. Acetylene + Reduced ferredoxin + 2 H+ + ATP + H2O <=> Ethylene + Oxidized ferredoxin + ADP + Orthophosphate (R05496, EC 1.18.6.1). Catalysed by nitrogenase molybdenum-iron protein alpha chain: RA876_02750; nitrogenase iron protein NifH: RA876_02745; nitrogenase molybdenum-iron protein beta chain: RA876_02755.
- Glycolate <=> Glyoxylate. Glycolate + NADP+ <=> Glyoxylate + NADPH + H+ (R00465, EC 1.1.1.79). Catalysed by glyoxylate/hydroxypyruvate/2-ketogluconate reductase: RA876_11625.
- Succinate <=> Succinyl-CoA. Succinyl-CoA + Acetate <=> Acetyl-CoA + Succinate (R10343, EC 2.8.3.18). Catalysed by succinyl-CoA:acetate CoA-transferase: RA876_06760.
- (S)-Malate <=> Glyoxylate. (S)-Malate + CoA <=> Acetyl-CoA + H2O + Glyoxylate (R00472, EC 2.3.3.9). Catalysed by malate synthase: RA876_17360.
- Pyruvate <=> Phosphoenolpyruvate. ATP + Pyruvate <=> ADP + Phosphoenolpyruvate (R00200, EC 2.7.1.40). Catalysed by pyruvate kinase: RA876_01720, RA876_17755.
- Pyruvate <=> Acetyl-CoA. Pyruvate + CoA + NAD+ <=> Acetyl-CoA + CO2 + NADH + H+ (R00209, EC 1.2.1.104). Catalysed by pyruvate dehydrogenase E1 component: RA876_10320; dihydrolipoyl dehydrogenase: RA876_07710, RA876_10330, RA876_10885; pyruvate dehydrogenase E2 component (dihydrolipoyllysine-residue acetyltransferase): RA876_10325.
- Succinate semialdehyde <=> Succinate. Succinate semialdehyde + NAD+ + H2O <=> Succinate + NADH + H+ (R00713, EC 1.2.1.16). Catalysed by succinate-semialdehyde dehydrogenase / glutarate-semialdehyde dehydrogenase: gabD.
- Succinate semialdehyde <=> Succinate. Succinate semialdehyde + NADP+ + H2O <=> Succinate + NADPH + H+ (R00714, EC 1.2.1.16, 1.2.1.79). Catalysed by succinate-semialdehyde dehydrogenase / glutarate-semialdehyde dehydrogenase: gabD.
- Oxaloacetate <=> Phosphoenolpyruvate. GTP + Oxaloacetate <=> GDP + Phosphoenolpyruvate + CO2 (R00431, EC 4.1.1.32). Catalysed by phosphoenolpyruvate carboxykinase (GTP): RA876_08410, RA876_17750.
- Oxaloacetate <=> Phosphoenolpyruvate. ITP + Oxaloacetate <=> IDP + Phosphoenolpyruvate + CO2 (R00726, EC 4.1.1.32). Catalysed by phosphoenolpyruvate carboxykinase (GTP): RA876_08410, RA876_17750.
- L-Glutamate <=> L-Glutamine. 2 L-Glutamate + NADP+ <=> L-Glutamine + 2-Oxoglutarate + NADPH + H+ (R00114, EC 1.4.1.13). Catalysed by glutamate synthase (NADPH) small chain: gltD.
- 2-Oxoglutarate <=> Succinyl-CoA. 2-Oxoglutarate + CoA + NAD+ <=> Succinyl-CoA + CO2 + NADH + H+ (R08549, EC 1.2.1.105). Catalysed by 2-oxoglutarate dehydrogenase E1 component: RA876_10895; dihydrolipoyl dehydrogenase: RA876_07710, RA876_10330, RA876_10885; 2-oxoglutarate dehydrogenase E2 component (dihydrolipoamide succinyltransferase): RA876_10890.
- L-Glutamate <=> L-Glutamyl-tRNA(Glu). tRNA(Glu) + L-Glutamate + ATP <=> L-Glutamyl-tRNA(Glu) + Diphosphate + AMP (R05578, EC 6.1.1.17). Catalysed by glutamyl-tRNA synthetase: RA876_12475.
- (S)-4-Amino-5-oxopentanoate <=> 5-Aminolevulinate. 5-Aminolevulinate <=> (S)-4-Amino-5-oxopentanoate (R02272, EC 5.4.3.8). Catalysed by glutamate-1-semialdehyde 2,1-aminomutase: RA876_14835.
- Hydroxymethylbilane <=> Uroporphyrinogen III. Hydroxymethylbilane <=> Uroporphyrinogen III + H2O (R03165, EC 4.2.1.75). Catalysed by uroporphyrinogen-III synthase: RA876_04610.
- 3-Phospho-D-glycerate <=> 3-Phosphonooxypyruvate. 3-Phospho-D-glycerate + NAD+ <=> 3-Phosphonooxypyruvate + NADH + H+ (R01513, EC 1.1.1.95). Catalysed by D-3-phosphoglycerate dehydrogenase / 2-oxoglutarate reductase: RA876_07265, RA876_17715.
- D-Fructose 6-phosphate <=> D-Fructose 1,6-bisphosphate. Diphosphate + D-Fructose 6-phosphate <=> Orthophosphate + D-Fructose 1,6-bisphosphate (R00764, EC 2.7.1.90). Catalysed by ATP-dependent phosphofructokinase / diphosphate-dependent phosphofructokinase: RA876_00930, RA876_01135.
- Glutaconyl-1-CoA <=> Crotonoyl-CoA. Glutaconyl-1-CoA <=> Crotonoyl-CoA + CO2 (R03028, EC 1.3.8.6, 7.2.4.5). Catalysed by carboxybiotin decarboxylase: RA876_12695; glutaconyl-CoA/methylmalonyl-CoA decarboxylase subunit gamma: RA876_12700.
- Hydrogen sulfide + O-Acetyl-L-serine <=> Acetate + L-Cysteine. O-Acetyl-L-serine + Hydrogen sulfide <=> L-Cysteine + Acetate (R00897, EC 2.5.1.47). Catalysed by cysteine synthase: RA876_16830.
- L-Serine <=> 5,10-Methylenetetrahydromethanopterin. L-Serine + 5,6,7,8-Tetrahydromethanopterin <=> 5,10-Methylenetetrahydromethanopterin + Glycine + H2O (R09099, EC 2.1.2.1). Catalysed by glycine hydroxymethyltransferase: glyA.
- 2-Phospho-D-glycerate <=> 3-Phospho-D-glycerate (R01518, EC 5.4.2.11). Catalysed by 2,3-bisphosphoglycerate-dependent phosphoglycerate mutase: gpmA (RA876_13970); 2,3-bisphosphoglycerate-dependent phosphoglycerate mutase: RA876_03390.
- alpha-D-Glucose 6-phosphate <=> beta-D-Fructose 6-phosphate (R02740, EC 5.3.1.9). Catalysed by glucose-6-phosphate isomerase: RA876_15425.
- 3-Fumarylpyruvate <=> Fumarate + Pyruvate. 3-Fumarylpyruvate + H2O <=> Fumarate + Pyruvate (R01085, EC 3.7.1.20). Catalysed by fumarylpyruvate hydrolase: RA876_06775.
- Coenzyme F420 <=> Reduced coenzyme F420. Coenzyme F420 + Hydrogen <=> Reduced coenzyme F420 (R03025, EC 1.12.98.1). Catalysed by coenzyme F420 hydrogenase subunit beta: RA876_15740.
- D-Gluconic acid <=> 2-Keto-D-gluconic acid. D-Gluconic acid + NADP+ <=> 2-Keto-D-gluconic acid + NADPH + H+ (R01739, EC 1.1.1.215). Catalysed by glyoxylate/hydroxypyruvate/2-ketogluconate reductase: RA876_11625.
- 3-Hydroxypimeloyl-CoA <=> 3-Oxopimeloyl-CoA. 3-Hydroxypimeloyl-CoA + NAD+ <=> 3-Oxopimeloyl-CoA + NADH + H+ (R05305, EC 1.1.1.35). Catalysed by 3-hydroxyacyl-CoA dehydrogenase: RA876_07900, RA876_16915.
- Ammonia <=> L-Glutamine. ATP + L-Glutamate + Ammonia <=> ADP + Orthophosphate + L-Glutamine (R00253, EC 6.3.1.2). Catalysed by glutamine synthetase: RA876_01815, RA876_05680, RA876_09995.
- S-Sulfanylglutathione <=> Sulfite. S-Sulfanylglutathione + Oxygen + H2O <=> Glutathione + Sulfite (R08678, EC 1.13.11.18). Catalysed by sulfur dioxygenase: RA876_09745.
- Nitrogen <=> Ammonia. 16 ATP + Nitrogen + 8 Reduced ferredoxin + 8 H+ + 16 H2O <=> 16 Orthophosphate + 16 ADP + 8 Oxidized ferredoxin + 2 Ammonia + Hydrogen (R05185, EC 1.18.6.1). Catalysed by nitrogenase molybdenum-iron protein alpha chain: RA876_02750; nitrogenase iron protein NifH: RA876_02745; nitrogenase molybdenum-iron protein beta chain: RA876_02755.
- O-Phospho-L-serine <=> L-Serine. O-Phospho-L-serine + H2O <=> L-Serine + Orthophosphate (R00582, EC 3.1.3.3). Catalysed by phosphoserine phosphatase: RA876_10225; phosphoserine / homoserine phosphotransferase: RA876_03380.
- D-Fructose 1-phosphate <=> Glycerone phosphate. D-Fructose 1-phosphate <=> Glycerone phosphate + D-Glyceraldehyde (R02568, EC 4.1.2.13). Catalysed by fructose-bisphosphate aldolase, class II: RA876_14595, RA876_17745.
- beta-D-Glucose <=> beta-D-Glucose 6-phosphate. ATP + beta-D-Glucose <=> ADP + beta-D-Glucose 6-phosphate (R01600, EC 2.7.1.2). Catalysed by glucokinase: RA876_03465.
- alpha-D-Glucose <=> alpha-D-Glucose 6-phosphate. ATP + alpha-D-Glucose <=> ADP + alpha-D-Glucose 6-phosphate (R01786, EC 2.7.1.2). Catalysed by glucokinase: RA876_03465.
- D-Glucose 1-phosphate <=> alpha-D-Glucose 6-phosphate (R00959, EC 5.4.2.2). Catalysed by phosphoglucomutase: RA876_15510.
- Butanoyl-CoA <=> Crotonoyl-CoA. Butanoyl-CoA + FAD <=> FADH2 + Crotonoyl-CoA (R01175, EC 1.3.8.1). Catalysed by butyryl-CoA dehydrogenase: RA876_04080.
- L-Homoserine <=> O-Phospho-L-homoserine. ATP + L-Homoserine <=> ADP + O-Phospho-L-homoserine (R01771, EC 2.7.1.39). Catalysed by phosphoserine / homoserine phosphotransferase: RA876_03380.
- O-Phospho-L-homoserine <=> L-Threonine. O-Phospho-L-homoserine + H2O <=> L-Threonine + Orthophosphate (R01466, EC 4.2.3.1). Catalysed by threonine synthase: RA876_09880.
- (S)-Lactate <=> Pyruvate. (S)-Lactate + NAD+ <=> Pyruvate + NADH + H+ (R00703, EC 1.1.1.27). Catalysed by L-lactate dehydrogenase: RA876_11050.
- LL-2,6-Diaminoheptanedioate <=> meso-2,6-Diaminoheptanedioate (R02735, EC 5.1.1.7). Catalysed by diaminopimelate epimerase: RA876_16775.
- 3-Hydroxy-3-(4-methylpent-3-en-1-yl)glutaryl-CoA <=> 7-Methyl-3-oxo-6-octenoyl-CoA. 3-Hydroxy-3-(4-methylpent-3-en-1-yl)glutaryl-CoA <=> 7-Methyl-3-oxo-6-octenoyl-CoA + Acetate (R08090, EC 4.1.3.4). Catalysed by hydroxymethylglutaryl-CoA lyase: RA876_04165.
- (2E)-5-Methylhexa-2,4-dienoyl-CoA <=> 3-Hydroxy-5-methylhex-4-enoyl-CoA. (2E)-5-Methylhexa-2,4-dienoyl-CoA + H2O <=> 3-Hydroxy-5-methylhex-4-enoyl-CoA (R08093, EC 4.2.1.17). Catalysed by enoyl-CoA hydratase: RA876_04370.
- O-Phospho-L-serine <=> 3-Phosphonooxypyruvate. O-Phospho-L-serine + 2-Oxoglutarate <=> 3-Phosphonooxypyruvate + L-Glutamate (R04173, EC 2.6.1.52). Catalysed by phosphoserine aminotransferase: RA876_05635.
- N-Succinyl-LL-2,6-diaminoheptanedioate <=> N-Succinyl-2-L-amino-6-oxoheptanedioate. N-Succinyl-LL-2,6-diaminoheptanedioate + 2-Oxoglutarate <=> N-Succinyl-2-L-amino-6-oxoheptanedioate + L-Glutamate (R04475, EC 2.6.1.17). Catalysed by acetylornithine/N-succinyldiaminopimelate aminotransferase: RA876_07470.
- 1,2-Dichloroethane <=> 2-Chloroethanol. 1,2-Dichloroethane + H2O <=> 2-Chloroethanol + Hydrochloric acid (R05284, EC 3.8.1.5). Catalysed by haloalkane dehalogenase: RA876_10695.
- trans-1,3-Dichloropropene <=> trans-3-Chloro-2-propene-1-ol. trans-1,3-Dichloropropene + H2O <=> trans-3-Chloro-2-propene-1-ol + Hydrochloric acid (R05367, EC 3.8.1.5). Catalysed by haloalkane dehalogenase: RA876_10695.
- cis-1,3-Dichloropropene <=> cis-3-Chloro-2-propene-1-ol. cis-1,3-Dichloropropene + H2O <=> cis-3-Chloro-2-propene-1-ol + Hydrochloric acid (R05368, EC 3.8.1.5). Catalysed by haloalkane dehalogenase: RA876_10695.
- 1,3,4,6-Tetrachloro-1,4-cyclohexadiene <=> 2,4,5-Trichloro-2,5-cyclohexadiene-1-ol. 1,3,4,6-Tetrachloro-1,4-cyclohexadiene + H2O <=> 2,4,5-Trichloro-2,5-cyclohexadiene-1-ol + Hydrochloric acid (R05369, EC 3.8.1.5). Catalysed by haloalkane dehalogenase: RA876_10695.
- 2,4,5-Trichloro-2,5-cyclohexadiene-1-ol <=> 2,5-Dichloro-2,5-cyclohexadiene-1,4-diol. 2,4,5-Trichloro-2,5-cyclohexadiene-1-ol + H2O <=> 2,5-Dichloro-2,5-cyclohexadiene-1,4-diol + Hydrochloric acid (R05370, EC 3.8.1.5). Catalysed by haloalkane dehalogenase: RA876_10695.
- Lactoyl-CoA <=> (S)-Lactate. Lactoyl-CoA + Acetate <=> (S)-Lactate + Acetyl-CoA (R05508, EC 2.8.3.1). Catalysed by propionate CoA-transferase: RA876_17565.
- beta-1,2,3,4,5,6-Hexachlorocyclohexane <=> beta-2,3,4,5,6-Pentachlorocyclohexanol. beta-1,2,3,4,5,6-Hexachlorocyclohexane + H2O <=> beta-2,3,4,5,6-Pentachlorocyclohexanol + Hydrochloric acid (R07669, EC 3.8.1.5). Catalysed by haloalkane dehalogenase: RA876_10695.
- beta-2,3,4,5,6-Pentachlorocyclohexanol <=> beta-2,3,5,6-Tetrachloro-1,4-cyclohexanediol. beta-2,3,4,5,6-Pentachlorocyclohexanol + H2O <=> beta-2,3,5,6-Tetrachloro-1,4-cyclohexanediol + Hydrochloric acid (R07670, EC 3.8.1.5). Catalysed by haloalkane dehalogenase: RA876_10695.
- Trinitrotoluene <=> 4-Hydroxylamino-2,6-dinitrotoluene. Trinitrotoluene + 2 NADPH + 2 H+ <=> 4-Hydroxylamino-2,6-dinitrotoluene + 2 NADP+ + H2O (R08014, EC 1.-.-.-). Catalysed by N-ethylmaleimide reductase: RA876_13480, RA876_18940.
- 2,4-Diamino-6-nitrotoluene <=> 2,4-Diamino-6-hydroxylaminotoluene (R08034, EC 1.2.7.1). Catalysed by pyruvate ferredoxin oxidoreductase alpha subunit: porA; pyruvate ferredoxin oxidoreductase beta subunit: RA876_08620; pyruvate ferredoxin oxidoreductase gamma subunit: RA876_08610.
- Trinitrotoluene <=> 4-Hydroxylamino-2,6-dinitrotoluene. Trinitrotoluene + 2 NADH + 2 H+ <=> 4-Hydroxylamino-2,6-dinitrotoluene + 2 NAD+ + H2O (R08017, EC 1.-.-.-). Catalysed by N-ethylmaleimide reductase: RA876_13480, RA876_18940.
- Trinitrotoluene <=> 2-Hydroxylamino-4,6-dinitrotoluene. Trinitrotoluene + 2 NADH + 2 H+ <=> 2-Hydroxylamino-4,6-dinitrotoluene + 2 NAD+ + H2O (R08042, EC 1.-.-.-). Catalysed by N-ethylmaleimide reductase: RA876_13480, RA876_18940.

The pathway described above: Microbial metabolism in diverse environments - Rhodoferax antarcticus
KEGG pathway rac01120
Class: Pathway map

[Modules complete in this genome]
- Pentose phosphate pathway, non-oxidative phase, fructose-6P => ribose-5P (M00007)
- Sulfur oxidation, SOX system, thiosulfate => sulfate (M00595)
- Phosphate acetyltransferase-acetate kinase pathway, acetyl-CoA => acetate (M00579)
- CAM (Crassulacean acid metabolism), dark (M00168)
- Nitrogen fixation, nitrogen => ammonia (M00175)

[Related pathways]
- Glycolysis / Gluconeogenesis; Citrate cycle (TCA cycle); Pentose phosphate pathway; Fructose and mannose metabolism; Ascorbate and aldarate metabolism; Purine metabolism; Glycine, serine and threonine metabolism; Lysine biosynthesis; Lysine degradation; Tyrosine metabolism; Phenylalanine metabolism; Chlorocyclohexane and chlorobenzene degradation; Benzoate degradation; Fluorobenzoate degradation; Phosphonate and phosphinate metabolism; Inositol phosphate metabolism; Pyruvate metabolism; Toluene degradation; Chloroalkane and chloroalkene degradation; Aminobenzoate degradation; Glyoxylate and dicarboxylate metabolism; Nitrotoluene degradation; Methane metabolism; Carbon fixation by Calvin cycle; Other carbon fixation pathways; Vitamin B6 metabolism; Nicotinate and nicotinamide metabolism; Pinene, camphor and geraniol degradation; Nitrogen metabolism; Sulfur metabolism
